Pathway: Nucleotide metabolism - Clarias gariepinus (North African catfish)
KEGG pathway cgar01232
Organism: Clarias gariepinus (North African catfish) (Eukaryotes > Animals > Fishes > Siluriformes)
Derived from the reference map by orthology, which does not show that the pathway is active here.
Class: Pathway map

Deoxyribonucleotide biosynthesis, ADP/GDP/CDP/UDP => dATP/dGTP/dCTP/dUTP (module M00053, complete in this genome):
(1) ADP => dADP. dADP + Thioredoxin disulfide + H2O <=> Thioredoxin + ADP (R02017, EC 1.17.4.1). Catalysed by ribonucleoside-diphosphate reductase subunit M1: rrm1 (128507532); ribonucleoside-diphosphate reductase subunit M2: 128514667, rrm2b (128518598).
(2) dADP <=> dATP. ATP + dADP <=> ADP + dATP (R01137, EC 2.7.4.6). Catalysed by nucleoside-diphosphate kinase: nme6 (128514693), 128519623, nme7 (128527045), nme4 (128544099), nme3 (128544200); adenylate/nucleoside-diphosphate kinase: 128511277, ak9 (128511278).
(3) New starting compound: GDP => dGDP. dGDP + Thioredoxin disulfide + H2O <=> GDP + Thioredoxin (R02019, EC 1.17.4.1). Catalysed by ribonucleoside-diphosphate reductase subunit M1: rrm1; ribonucleoside-diphosphate reductase subunit M2: 128514667, rrm2b.
(4) dGDP <=> dGTP. ATP + dGDP <=> ADP + dGTP (R01857, EC 2.7.4.6). Catalysed by nucleoside-diphosphate kinase: nme6, 128519623, nme7, nme4, nme3; adenylate/nucleoside-diphosphate kinase: 128511277, ak9.
(5) New starting compound: CDP => dCDP. dCDP + Thioredoxin disulfide + H2O <=> Thioredoxin + CDP (R02024, EC 1.17.4.1). Catalysed by ribonucleoside-diphosphate reductase subunit M1: rrm1; ribonucleoside-diphosphate reductase subunit M2: 128514667, rrm2b.
(6) dCDP <=> dCTP. ATP + dCDP <=> ADP + dCTP (R02326, EC 2.7.4.6). Catalysed by nucleoside-diphosphate kinase: nme6, 128519623, nme7, nme4, nme3; adenylate/nucleoside-diphosphate kinase: 128511277, ak9.
(7) New starting compound: UDP <=> dUDP. dUDP + Thioredoxin disulfide + H2O <=> Thioredoxin + UDP (R02018, EC 1.17.4.1). Catalysed by ribonucleoside-diphosphate reductase subunit M1: rrm1; ribonucleoside-diphosphate reductase subunit M2: 128514667, rrm2b.
(8) dUDP <=> dUTP. ATP + dUDP <=> ADP + dUTP (R02331, EC 2.7.4.6). Catalysed by nucleoside-diphosphate kinase: nme6, 128519623, nme7, nme4, nme3; adenylate/nucleoside-diphosphate kinase: 128511277, ak9.

Adenine ribonucleotide degradation, AMP => Urate (module M00958, complete in this genome):
(1) AMP => IMP. AMP + H2O <=> IMP + Ammonia (R00181, EC 3.5.4.6). Catalysed by AMP deaminase: 128517088, ampd3b (128527567), ampd1 (128529980), ampd2b (128530700), ampd3a (128542886).
(2) IMP => Inosine. IMP + H2O <=> Inosine + Orthophosphate (R01126, EC 3.1.3.5). Catalysed by 5'-nucleotidase: nt5c2b (128506309), nt5c1bb (128514763), nt5c1aa (128518595), nt5c2a (128528777), nt5c1ab (128535445), 128540885, nt5c2l1 (128545551); 5'-nucleotidase: nt5e (128511365).
(3) From the substrate of step 1: AMP => Adenosine. AMP + H2O <=> Adenosine + Orthophosphate (R00183, EC 3.1.3.5). Catalysed by 5'-nucleotidase: nt5c2b, nt5c1bb, nt5c1aa, nt5c2a, nt5c1ab, 128540885, nt5c2l1; 5'-nucleotidase: nt5e.
(4) Adenosine => Inosine. Adenosine + H2O <=> Inosine + Ammonia (R01560, EC 3.5.4.4). Catalysed by adenosine deaminase: ada (128510356); purine-nucleoside/S-methyl-5'-thioadenosine phosphorylase / adenosine deaminase: lacc1 (128524691); adenosine deaminase CECR1: ada2a (128531248), ada2b (128534481).
(5) Inosine <=> Hypoxanthine. Inosine + Orthophosphate <=> Hypoxanthine + alpha-D-Ribose 1-phosphate (R01863, EC 2.4.2.1). Catalysed by purine-nucleoside phosphorylase: pnp4a (128511443), 128513409, pnp4b (128520390), pnp6 (128527405), pnp5a (128529871); purine-nucleoside/S-methyl-5'-thioadenosine phosphorylase / adenosine deaminase: lacc1.
(6) Hypoxanthine => Xanthine. Hypoxanthine + NAD+ + H2O <=> Xanthine + NADH + H+ (R01768, EC 1.17.1.4). Catalysed by xanthine dehydrogenase/oxidase: xdh (128535313). Alternatively: Hypoxanthine + Oxygen + H2O <=> Xanthine + Hydrogen peroxide (R01769, EC 1.17.3.2). Catalysed by xanthine dehydrogenase/oxidase: xdh.
(7) Xanthine => Urate. Xanthine + NAD+ + H2O <=> Urate + NADH + H+ (R02103, EC 1.17.1.4). Catalysed by xanthine dehydrogenase/oxidase: xdh. Alternatively: Xanthine + H2O + Oxygen <=> Urate + Hydrogen peroxide (R02107, EC 1.17.3.2). Catalysed by xanthine dehydrogenase/oxidase: xdh.

Pyrimidine deoxyribonucleotide biosynthesis, UDP => dTTP (module M00938, complete in this genome):
(1) UDP <=> dUDP. Reaction R02018 (rrm1, 128514667, rrm2b), as in step 7 of module M00053.
(2) dUDP <=> dUTP. Reaction R02331 (nme6, 128519623, nme7, nme4, nme3, 128511277, ak9), as in step 8 of module M00053.
(3) dUTP => dUMP. dUTP + H2O <=> dUMP + Diphosphate (R02100, EC 3.6.1.23). Catalysed by dUTP diphosphatase: dut (128527817).
(4) dUMP => dTMP. dUMP + 5,10-Methylenetetrahydrofolate <=> Dihydrofolate + dTMP (R02101, EC 2.1.1.45). Catalysed by thymidylate synthase: tyms (128526729).
(5) dTMP => dTDP. ATP + dTMP <=> ADP + dTDP (R02094, EC 2.7.4.9). Catalysed by dTMP kinase: dtymk (128526610).
(6) dTDP <=> dTTP. ATP + dTDP <=> ADP + dTTP (R02093, EC 2.7.4.6). Catalysed by nucleoside-diphosphate kinase: nme6, 128519623, nme7, nme4, nme3; adenylate/nucleoside-diphosphate kinase: 128511277, ak9.

Adenine ribonucleotide biosynthesis, IMP => ADP,ATP (module M00049, complete in this genome):
(1) IMP => N6-(1,2-Dicarboxyethyl)-AMP. GTP + IMP + L-Aspartate <=> GDP + Orthophosphate + N6-(1,2-Dicarboxyethyl)-AMP (R01135, EC 6.3.4.4). Catalysed by adenylosuccinate synthase: adss2l (128507968), adss2 (128529376), adss1 (128536335).
(2) N6-(1,2-Dicarboxyethyl)-AMP => AMP. N6-(1,2-Dicarboxyethyl)-AMP <=> Fumarate + AMP (R01083, EC 4.3.2.2). Catalysed by adenylosuccinate lyase: adsl (128544055).
(3) AMP <=> ADP. ATP + AMP <=> 2 ADP (R00127, EC 2.7.4.3). Catalysed by adenylate kinase: ak8 (128509513), ak5l (128509675), ak1 (128512204), ak2 (128519492), ak5 (128519823), ak4 (128526575), 128535921, ak7b (128535946); adenylate kinase: ak6 (128509449); adenylate/nucleoside-diphosphate kinase: 128511277, ak9. Alternatively: Nucleoside triphosphate + AMP <=> NDP + ADP (R00333, EC 2.7.4.10). Catalysed by nucleoside-triphosphate--adenylate kinase: ak3 (128545633).
(4) ADP <=> ATP. ATP + NDP <=> ADP + Nucleoside triphosphate (R00331, EC 2.7.4.6). Catalysed by nucleoside-diphosphate kinase: nme6, 128519623, nme7, nme4, nme3; adenylate/nucleoside-diphosphate kinase: 128511277, ak9.

Guanine ribonucleotide biosynthesis, IMP => GDP,GTP (module M00050, complete in this genome):
(1) IMP => Xanthosine 5'-phosphate. IMP + NAD+ + H2O <=> Xanthosine 5'-phosphate + NADH + H+ (R01130, EC 1.1.1.205). Catalysed by IMP dehydrogenase: impdh1a (128527821), impdh2 (128530246).
(2) Xanthosine 5'-phosphate => GMP. ATP + Xanthosine 5'-phosphate + Ammonia <=> AMP + Diphosphate + GMP (R01230, EC 6.3.5.2). Catalysed by GMP synthase (glutamine-hydrolysing): gmps (128528079). Alternatively: ATP + Xanthosine 5'-phosphate + L-Glutamine + H2O <=> AMP + Diphosphate + GMP + L-Glutamate (R01231, EC 6.3.5.2). Catalysed by GMP synthase (glutamine-hydrolysing): gmps.
(3) GMP <=> GDP. ATP + GMP <=> ADP + GDP (R00332, EC 2.7.4.8). Catalysed by guanylate kinase: 128527752.
(4) GDP <=> GTP. ATP + GDP <=> ADP + GTP (R00330, EC 2.7.4.6). Catalysed by nucleoside-diphosphate kinase: nme6, 128519623, nme7, nme4, nme3; adenylate/nucleoside-diphosphate kinase: 128511277, ak9.

Pyrimidine ribonucleotide biosynthesis, UMP => UDP/UTP,CDP/CTP (module M00052, complete in this genome):
(1) UMP <=> UDP. ATP + UMP <=> ADP + UDP (R00158, EC 2.7.4.14). Catalysed by UMP-CMP kinase: cmpk1 (128505678).
(2) UDP <=> UTP. ATP + UDP <=> ADP + UTP (R00156, EC 2.7.4.6). Catalysed by nucleoside-diphosphate kinase: nme6, 128519623, nme7, nme4, nme3; adenylate/nucleoside-diphosphate kinase: 128511277, ak9.
(3) UTP => CTP. ATP + UTP + Ammonia <=> ADP + Orthophosphate + CTP (R00571, EC 6.3.4.2). Catalysed by CTP synthase: ctps1a (128515844), ctps1b (128520975). Alternatively: ATP + UTP + L-Glutamine + H2O <=> ADP + Orthophosphate + CTP + L-Glutamate (R00573, EC 6.3.4.2). Catalysed by CTP synthase: ctps1a, ctps1b.
(4) CTP <=> CDP. ATP + CDP <=> ADP + CTP (R00570, EC 2.7.4.6). Catalysed by nucleoside-diphosphate kinase: nme6, 128519623, nme7, nme4, nme3; adenylate/nucleoside-diphosphate kinase: 128511277, ak9.

Guanine ribonucleotide degradation, GMP => Urate (module M00959, complete in this genome):
(1) GMP => Guanosine. GMP + H2O <=> Guanosine + Orthophosphate (R01227, EC 3.1.3.5). Catalysed by 5'-nucleotidase: nt5c2b, nt5c1bb, nt5c1aa, nt5c2a, nt5c1ab, 128540885, nt5c2l1; 5'-nucleotidase: nt5e.
(2) Guanosine <=> Guanine. Guanosine + Orthophosphate <=> Guanine + alpha-D-Ribose 1-phosphate (R02147, EC 2.4.2.1). Catalysed by purine-nucleoside phosphorylase: pnp4a, 128513409, pnp4b, pnp6, pnp5a; purine-nucleoside/S-methyl-5'-thioadenosine phosphorylase / adenosine deaminase: lacc1.
(3) Guanine => Xanthine. Guanine + H2O <=> Xanthine + Ammonia (R01676, EC 3.5.4.3). Catalysed by guanine deaminase: gda (128509242).
(4) Xanthine => Urate. Reaction R02103 (xdh), as in step 7 of module M00958. Alternatively: Reaction R02107 (xdh), as in step 7 of module M00958.

Further reactions:
- ADP => AMP. ADP + H2O <=> AMP + Orthophosphate (R00122, EC 3.6.1.5). Catalysed by apyrase: entpd3 (128520507), entpd8 (128526193), entpd1 (128541053).
- Adenine <=> AMP. AMP + Diphosphate <=> Adenine + 5-Phospho-alpha-D-ribose 1-diphosphate (R00190, EC 2.4.2.7). Catalysed by adenine phosphoribosyltransferase: aprt (128519563).
- Hypoxanthine => IMP. IMP + Diphosphate <=> Hypoxanthine + 5-Phospho-alpha-D-ribose 1-diphosphate (R01132, EC 2.4.2.8). Catalysed by hypoxanthine phosphoribosyltransferase: hprt1l (128510324), hprt1 (128531901).
- GDP => GMP. GDP + H2O <=> GMP + Orthophosphate (R00328, EC 3.6.1.5, 3.6.1.6). Catalysed by apyrase: entpd3, entpd8, entpd1; ectonucleoside triphosphate diphosphohydrolase 5/6: entpd6 (128535810), entpd5a (128535844); soluble calcium-activated nucleotidase 1: cant1b (128543308); ectonucleoside triphosphate diphosphohydrolase 4: entpd4 (128530288).
- GMP => IMP. IMP + Ammonia + NADP+ <=> GMP + NADPH + H+ (R01134, EC 1.7.1.7). Catalysed by GMP reductase: gmpr (128518993), gmpr2 (128527475).
- Deoxyguanosine => dGMP. ATP + Deoxyguanosine <=> ADP + dGMP (R01967, EC 2.7.1.113). Catalysed by deoxycitidine/deoxyadenosine/deoxyguanosine kinase: zgc:110540 (128507135), dck (128507902); deoxyguanosine kinase: dguok (128509326).
- dGMP => Deoxyguanosine. dGMP + H2O <=> Deoxyguanosine + Orthophosphate (R01968, EC 3.1.3.5, 3.1.3.89). Catalysed by 5'-nucleotidase: nt5c2b, nt5c1bb, nt5c1aa, nt5c2a, nt5c1ab, 128540885, nt5c2l1; 5'-deoxynucleotidase: hddc2 (128515169); 5'-nucleotidase: nt5e.
- Deoxyguanosine <=> Guanine. Deoxyguanosine + Orthophosphate <=> Guanine + 2-Deoxy-D-ribose 1-phosphate (R01969, EC 2.4.2.1). Catalysed by purine-nucleoside phosphorylase: pnp4a, 128513409, pnp4b, pnp6, pnp5a.
- Guanine => GMP. GMP + Diphosphate <=> Guanine + 5-Phospho-alpha-D-ribose 1-diphosphate (R01229, EC 2.4.2.8). Catalysed by hypoxanthine phosphoribosyltransferase: hprt1l, hprt1.
- dGMP <=> dGDP. ATP + dGMP <=> ADP + dGDP (R02090, EC 2.7.4.8). Catalysed by guanylate kinase: 128527752.
- CDP => CMP. CDP + H2O <=> CMP + Orthophosphate (R00514, EC 3.6.1.5). Catalysed by apyrase: entpd3, entpd8, entpd1.
- UMP => Uridine. UMP + H2O <=> Uridine + Orthophosphate (R00963, EC 3.1.3.5). Catalysed by 5'-nucleotidase: nt5c2b, nt5c1bb, nt5c1aa, nt5c2a, nt5c1ab, 128540885, nt5c2l1; 5'-nucleotidase: nt5e.
- Uridine => UMP. ATP + Uridine <=> ADP + UMP (R00964, EC 2.7.1.48). Catalysed by uridine kinase: uck1 (128507560), si:ch211-243j20.2 (128508707), uckl1b (128510388), uck2a (128530683), uck2b (128530910).
- Uridine => UMP. GTP + Uridine <=> GDP + UMP (R00968, EC 2.7.1.48). Catalysed by uridine kinase: uck1, si:ch211-243j20.2, uckl1b, uck2a, uck2b.
- Uridine <=> Uracil. Uridine + Orthophosphate <=> Uracil + alpha-D-Ribose 1-phosphate (R01876, EC 2.4.2.3). Catalysed by uridine phosphorylase: upp1 (128520214), upp2 (128523939).
- CMP => Cytidine. CMP + H2O <=> Cytidine + Orthophosphate (R00511, EC 3.1.3.5). Catalysed by 5'-nucleotidase: nt5c2b, nt5c1bb, nt5c1aa, nt5c2a, nt5c1ab, 128540885, nt5c2l1; 5'-nucleotidase: nt5e.
- Cytidine => CMP. ATP + Cytidine <=> ADP + CMP (R00513, EC 2.7.1.48). Catalysed by uridine kinase: uck1, si:ch211-243j20.2, uckl1b, uck2a, uck2b.
- CMP <=> CDP. ATP + CMP <=> ADP + CDP (R00512, EC 2.7.4.14). Catalysed by UMP-CMP kinase: cmpk1.
- Cytidine => CMP. GTP + Cytidine <=> GDP + CMP (R00517, EC 2.7.1.48). Catalysed by uridine kinase: uck1, si:ch211-243j20.2, uckl1b, uck2a, uck2b.
- Cytidine => Uridine. Cytidine + H2O <=> Uridine + Ammonia (R01878, EC 3.5.4.5). Catalysed by cytidine deaminase: cdaa (128510559), cdab (128511087), zgc:103586 (128534224).
- dCTP => dCMP. dCTP + H2O <=> dCMP + Diphosphate (R01668, EC 3.6.1.12). Catalysed by dCTP diphosphatase: dctpp1 (128508703).
- dCMP => dUMP. dCMP + H2O <=> dUMP + Ammonia (R01663, EC 3.5.4.12). Catalysed by dCMP deaminase: dctd (128529010).
- dUMP => dUDP. ATP + dUMP <=> ADP + dUDP (R02098, EC 2.7.4.9). Catalysed by dTMP kinase: dtymk.
- dUMP => Deoxyuridine. dUMP + H2O <=> Deoxyuridine + Orthophosphate (R02102, EC 3.1.3.5, 3.1.3.89). Catalysed by 5'-nucleotidase: nt5c2b, nt5c1bb, nt5c1aa, nt5c2a, nt5c1ab, 128540885, nt5c2l1; 5'-deoxynucleotidase: hddc2; 5'-nucleotidase: nt5e.
- Deoxyuridine => dUMP. ATP + Deoxyuridine <=> ADP + dUMP (R02099, EC 2.7.1.21). Catalysed by thymidine kinase: tk2 (128518959), tk1 (128542901).
- dCMP => Deoxycytidine. dCMP + H2O <=> Deoxycytidine + Orthophosphate (R01664, EC 3.1.3.5, 3.1.3.89). Catalysed by 5'-nucleotidase: nt5c2b, nt5c1bb, nt5c1aa, nt5c2a, nt5c1ab, 128540885, nt5c2l1; 5'-deoxynucleotidase: hddc2; 5'-nucleotidase: nt5e.
- Deoxycytidine => dCMP. ATP + Deoxycytidine <=> ADP + dCMP (R01666, EC 2.7.1.74). Catalysed by deoxycitidine/deoxyadenosine/deoxyguanosine kinase: zgc:110540, dck.
- dCMP <=> dCDP. ATP + dCMP <=> ADP + dCDP (R01665, EC 2.7.4.14). Catalysed by UMP-CMP kinase: cmpk1.
- Deoxycytidine => Deoxyuridine. Deoxycytidine + H2O <=> Deoxyuridine + Ammonia (R02485, EC 3.5.4.5). Catalysed by cytidine deaminase: cdaa, cdab, zgc:103586.
- dTMP => Thymidine. dTMP + H2O <=> Thymidine + Orthophosphate (R01569, EC 3.1.3.5, 3.1.3.89). Catalysed by 5'-nucleotidase: nt5c2b, nt5c1bb, nt5c1aa, nt5c2a, nt5c1ab, 128540885, nt5c2l1; 5'-deoxynucleotidase: hddc2; 5'-nucleotidase: nt5e.
- Thymidine => dTMP. ATP + Thymidine <=> ADP + dTMP (R01567, EC 2.7.1.21). Catalysed by thymidine kinase: tk2, tk1.
- Thymidine <=> Thymine. Thymidine + Orthophosphate <=> Thymine + 2-Deoxy-D-ribose 1-phosphate (R01570, EC 2.4.2.4). Catalysed by thymidine phosphorylase: tymp (128534431).
- dTDP => dTMP. dTDP + H2O <=> dTMP + Orthophosphate (R02092, EC 3.6.1.5). Catalysed by apyrase: entpd3, entpd8, entpd1.
- dTTP => dTDP. dTTP + H2O <=> dTDP + Orthophosphate (R02095, EC 3.6.1.5). Catalysed by apyrase: entpd3, entpd8, entpd1.
- dTTP => dTMP. dTTP + H2O <=> dTMP + Diphosphate (R11323, EC 3.6.1.9, 3.6.1.-). Catalysed by ectonucleotide pyrophosphatase/phosphodiesterase family member 1/3: 128510938, enpp1 (128544564); putative bifunctional nucleoside triphosphate pyrophosphatase / methyltransferase: asmtl (128524274).
- Adenosine <=> AMP. ATP + Adenosine <=> ADP + AMP (R00185, EC 2.7.1.20). Catalysed by adenosine kinase: adka (128529143), adkb (128540874).
- Adenosine <=> Adenine. Adenosine + Orthophosphate <=> Adenine + alpha-D-Ribose 1-phosphate (R01561, EC 2.4.2.1). Catalysed by purine-nucleoside phosphorylase: pnp4a, 128513409, pnp4b, pnp6, pnp5a; purine-nucleoside/S-methyl-5'-thioadenosine phosphorylase / adenosine deaminase: lacc1.
- Xanthine => Xanthosine 5'-phosphate. Xanthosine 5'-phosphate + Diphosphate <=> Xanthine + 5-Phospho-alpha-D-ribose 1-diphosphate (R02142, EC 2.4.2.8). Catalysed by hypoxanthine phosphoribosyltransferase: hprt1l, hprt1.
- Xanthosine 5'-phosphate => Xanthosine. Xanthosine 5'-phosphate + H2O <=> Xanthosine + Orthophosphate (R02719, EC 3.1.3.5). Catalysed by 5'-nucleotidase: nt5c2b, nt5c1bb, nt5c1aa, nt5c2a, nt5c1ab, 128540885, nt5c2l1; 5'-nucleotidase: nt5e.
- Xanthosine <=> Xanthine. Xanthosine + Orthophosphate <=> Xanthine + alpha-D-Ribose 1-phosphate (R02297, EC 2.4.2.1). Catalysed by purine-nucleoside phosphorylase: pnp4a, 128513409, pnp4b, pnp6, pnp5a.
- ATP => ADP. ATP + H2O <=> ADP + Orthophosphate (R00086, EC 3.6.1.15, 3.6.1.5, 3.6.1.-). Catalysed by adenosinetriphosphatase: entpd2b (128507141), 128509388; apyrase: entpd3, entpd8, entpd1; nucleoside-triphosphatase: ntpcr (128530453).
- ATP => AMP. ATP + H2O <=> AMP + Diphosphate (R00087, EC 3.6.1.9). Catalysed by ectonucleotide pyrophosphatase/phosphodiesterase family member 1/3: 128510938, enpp1.
- GTP => GDP. GTP + H2O <=> GDP + Orthophosphate (R00335, EC 3.6.1.5). Catalysed by apyrase: entpd3, entpd8, entpd1.
- GTP => GMP. GTP + H2O <=> GMP + Diphosphate (R00426, EC 3.6.1.9). Catalysed by ectonucleotide pyrophosphatase/phosphodiesterase family member 1/3: 128510938, enpp1.
- UTP => UDP. UTP + H2O <=> UDP + Orthophosphate (R00159, EC 3.6.1.5). Catalysed by apyrase: entpd3, entpd8, entpd1.
- UTP => UMP. UTP + H2O <=> UMP + Diphosphate (R00662, EC 3.6.1.9, 3.6.1.-). Catalysed by ectonucleotide pyrophosphatase/phosphodiesterase family member 1/3: 128510938, enpp1; putative bifunctional nucleoside triphosphate pyrophosphatase / methyltransferase: asmtl.
- CTP => CMP. CTP + H2O <=> CMP + Diphosphate (R00515, EC 3.6.1.9, 3.6.1.-). Catalysed by ectonucleotide pyrophosphatase/phosphodiesterase family member 1/3: 128510938, enpp1; putative bifunctional nucleoside triphosphate pyrophosphatase / methyltransferase: asmtl.
- CTP => CDP. CTP + H2O <=> CDP + Orthophosphate (R00569, EC 3.6.1.5). Catalysed by apyrase: entpd3, entpd8, entpd1.
- XTP => Xanthosine 5'-phosphate. XTP + H2O <=> Xanthosine 5'-phosphate + Diphosphate (R02720, EC 3.6.1.66). Catalysed by XTP/dITP diphosphohydrolase: itpa (128515251).
- dIDP <=> dITP. ATP + dIDP <=> ADP + dITP (R03530, EC 2.7.4.6). Catalysed by nucleoside-diphosphate kinase: nme6, 128519623, nme7, nme4, nme3; adenylate/nucleoside-diphosphate kinase: 128511277, ak9.
- dITP => 2'-Deoxyinosine 5'-phosphate. dITP + H2O <=> 2'-Deoxyinosine 5'-phosphate + Diphosphate (R03531, EC 3.6.1.66). Catalysed by XTP/dITP diphosphohydrolase: itpa.
- 2'-Deoxyinosine 5'-phosphate => Deoxyinosine. 2'-Deoxyinosine 5'-phosphate + H2O <=> Deoxyinosine + Orthophosphate (R12958, EC 3.1.3.5, 3.1.3.89). Catalysed by 5'-nucleotidase: nt5c2b, nt5c1bb, nt5c1aa, nt5c2a, nt5c1ab, 128540885, nt5c2l1; 5'-deoxynucleotidase: hddc2; 5'-nucleotidase: nt5e.
- Deoxyinosine <=> Hypoxanthine. Deoxyinosine + Orthophosphate <=> Hypoxanthine + 2-Deoxy-D-ribose 1-phosphate (R02748, EC 2.4.2.1). Catalysed by purine-nucleoside phosphorylase: pnp4a, 128513409, pnp4b, pnp6, pnp5a.
- dIDP => 2'-Deoxyinosine 5'-phosphate. dIDP + H2O <=> 2'-Deoxyinosine 5'-phosphate + Orthophosphate (R10235, EC 3.6.1.64). Catalysed by U8 snoRNA-decapping enzyme: zgc:103759 (128510615).
- ITP => IDP. ITP + H2O <=> IDP + Orthophosphate (R00719, EC 3.6.1.5). Catalysed by apyrase: entpd3, entpd8, entpd1.
- IDP <=> ITP. ATP + IDP <=> ADP + ITP (R00722, EC 2.7.4.6). Catalysed by nucleoside-diphosphate kinase: nme6, 128519623, nme7, nme4, nme3; adenylate/nucleoside-diphosphate kinase: 128511277, ak9.
- IDP => IMP. IDP + H2O <=> IMP + Orthophosphate (R00961, EC 3.6.1.5, 3.6.1.6, 3.6.1.64). Catalysed by apyrase: entpd3, entpd8, entpd1; ectonucleoside triphosphate diphosphohydrolase 5/6: entpd6, entpd5a; soluble calcium-activated nucleotidase 1: cant1b; ectonucleoside triphosphate diphosphohydrolase 4: entpd4; U8 snoRNA-decapping enzyme: zgc:103759.
- dAMP <=> dADP. ATP + dAMP <=> ADP + dADP (R01547, EC 2.7.4.3). Catalysed by adenylate kinase: ak8, ak5l, ak1, ak2, ak5, ak4, 128535921, ak7b; adenylate kinase: ak6; adenylate/nucleoside-diphosphate kinase: 128511277, ak9.
- dAMP => Deoxyadenosine. dAMP + H2O <=> Deoxyadenosine + Orthophosphate (R02088, EC 3.1.3.5, 3.1.3.89). Catalysed by 5'-nucleotidase: nt5c2b, nt5c1bb, nt5c1aa, nt5c2a, nt5c1ab, 128540885, nt5c2l1; 5'-deoxynucleotidase: hddc2; 5'-nucleotidase: nt5e.
- Deoxyadenosine => dAMP. ATP + Deoxyadenosine <=> ADP + dAMP (R02089, EC 2.7.1.76). Catalysed by deoxycitidine/deoxyadenosine/deoxyguanosine kinase: zgc:110540, dck.
- Deoxyadenosine => Deoxyinosine. Deoxyadenosine + H2O <=> Deoxyinosine + Ammonia (R02556, EC 3.5.4.4). Catalysed by adenosine deaminase: ada; adenosine deaminase CECR1: ada2a, ada2b.
- Deoxyadenosine <=> Adenine. Deoxyadenosine + Orthophosphate <=> Adenine + 2-Deoxy-D-ribose 1-phosphate (R02557, EC 2.4.2.1). Catalysed by purine-nucleoside phosphorylase: pnp4a, 128513409, pnp4b, pnp6, pnp5a.

Modules complete in this genome:
- Adenine ribonucleotide biosynthesis, IMP => ADP,ATP (M00049)
- Guanine ribonucleotide biosynthesis, IMP => GDP,GTP (M00050)
- Pyrimidine ribonucleotide biosynthesis, UMP => UDP/UTP,CDP/CTP (M00052)
- Deoxyribonucleotide biosynthesis, ADP/GDP/CDP/UDP => dATP/dGTP/dCTP/dUTP (M00053)
- Pyrimidine deoxyribonucleotide biosynthesis, UDP => dTTP (M00938)
- Guanine ribonucleotide degradation, GMP => Urate (M00959)
- Adenine ribonucleotide degradation, AMP => Urate (M00958)
